One subsystem of Path2Models BMID000000140604, a genome-scale metabolic model of Leptospirillum ferrooxidans (strain C2-3): 9 reactions and 10 genes.
The model assigns no subsystems; reactions are grouped by the KEGG pathway of their KEGG reaction, so a group may be only a fragment of its pathway. Arrows are two-way because the pipeline did not curate directions.

1. glycine oxidase, EC 1.4.3.19
   2-iminoacetate <=> glycine  (intracellular)
   Genes: LFE_1040
   KEGG R07463

2. L-cysteine:[ThiI] sulfurtransferase, EC 2.8.1.7
   L-cysteine zwitterion + [Enzyme]-cysteine <=> L-alanine zwitterion + [Enzyme]-S-sulfanylcysteine  (intracellular)
   Genes: LFE_1246 or LFE_1847 or LFE_2408
   KEGG R07460

3. ATP:4-amino-2-methyl-5-phosphomethylpyrimidine phosphotransferase, EC 2.7.4.7
   2-Methyl-4-amino-5-hydroxymethylpyrimidine diphosphate + ADP <=> ATP + 4-amino-2-methyl-5-phosphonatomethylpyrimidine(2-)  (intracellular)
   Genes: LFE_0109
   KEGG R04509

4. ATP:4-amino-5-hydroxymethyl-2-methylpyrimidine 5-phosphotransferase, EC 2.7.1.49
   H(+) + ADP + 4-amino-2-methyl-5-phosphonatomethylpyrimidine(2-) <=> ATP + 4-amino-5-hydroxymethyl-2-methylpyrimidine  (intracellular)
   Genes: LFE_0109
   KEGG R03471

5. R03472
   4-amino-5-hydroxymethyl-2-methylpyrimidine <=> 5-amino-1-(5-phosphonato-D-ribosyl)imidazol-3-ium  (intracellular)
   Genes: LFE_1637
   KEGG R03472

6. 2-methyl-4-amino-5-hydroxymethylpyrimidine-diphosphate:4-methyl-5-(2-phosphoethyl)-thiazole 2-methyl-4-aminopyridine-5-methenyltransferase, EC 2.5.1.3
   H(+) + 2-Methyl-4-amino-5-hydroxymethylpyrimidine diphosphate + 4-methyl-5-(2-phosphonatooxyethyl)thiazole(2-) <=> diphosphate(3-) + thiamine(1+) monophosphate(2-)  (intracellular)
   Genes: LFE_0107 or LFE_0954
   KEGG R03223

7. ATP:thiamin-phosphate phosphotransferase, EC 2.7.4.16
   ATP + thiamine(1+) monophosphate(2-) <=> ADP + Thiamine diphosphate  (intracellular)
   Genes: LFE_0194
   KEGG R00617

8. Thiamin diphosphate phosphohydrolase, EC 3.6.1.15
   H2O + Thiamine diphosphate <=> H(+) + thiamine(1+) monophosphate(2-) + phosphate  (intracellular)
   Genes: LFE_0194
   KEGG R00615

9. 1-Deoxy-D-xylulose-5-phosphate pyruvate-lyase (carboxylating), EC 2.2.1.7
   H(+) + pyruvate + D-glyceraldehyde 3-phosphate <=> CO(2) + 1-deoxy-D-xylulose 5-phosphate(2-)  (intracellular)
   Genes: LFE_1706
   KEGG R05636

Genes: LFE_0194, LFE_1040, LFE_1246, LFE_1847, LFE_2408, LFE_1637, LFE_0109, LFE_0107, LFE_0954, LFE_1706

Subsystem: Thiamine metabolism